De Novo Triacylglycerol Biosynthesis TG(20:3(8Z,11Z,14Z)/22:5(7Z,10Z,13Z,16Z,19Z)/22:6(4Z,7Z,10Z,13Z,16Z,19Z)) (SMP0068031, PW069041)

Organism: Mus musculus
Category: Metabolic

Summary:
A triglyceride (TG, triacylglycerol, TAG, or triacylglyceride) is an ester derived from glycerol and three fatty acids. Triglycerides are the main constituents of body fat in humans and other animals, as well as vegetable fat. They are also present in the blood to enable the bidirectional transference of adipose fat and blood glucose from the liver, and are a major component of human skin oils (Wikipedia). De novo biosynthesis of triglycerides is also known as the phosphatidic acid pathway, and it is mainly associated with the liver and adipose tissue. All membrane-localized enzymes are coloured dark green in the image. First, dihydroxyacetone phosphate (or glycerone phosphate) from glycolysis is used by the cytosolic enzyme glycerol-3-phosphate dehydrogenase [NAD(+)] to synthesize sn-glycerol 3-phosphate. Second, the mitochondrial outer membrane enzyme glycerol-3-phosphate acyltransferase esterifies an acyl-group to the sn-1 position of sn-glycerol 3-phosphate to form 1-acyl-sn-glycerol 3-phosphate (lysophosphatidic acid or LPA). The next three steps are localized to the endoplasmic reticulum membrane. The enzyme 1-acyl-sn-glycerol-3-phosphate acyltransferase converts LPA into phosphatidic acid (1,2-diacyl-sn-glycerol 3-phosphate) by esterifying an acyl-group to the sn-2 position of the glycerol backbone. Next, magnesium-dependent phosphatidate phosphatase catalyzes the conversion of phosphatidic acid into diacylglycerol. Last, the enzyme diacylglycerol O-acyltransferase synthesizes triacylglycerol from diacylglycerol and a fatty acyl-CoA.

Steps:
1. NADH + Dihydroxyacetone phosphate + Hydrogen Ion => NAD + Glycerol 3-phosphate; catalysed by Glycerol-3-phosphate dehydrogenase [NAD(+)], cytoplasmic (Gpd1)
2. Dihomo-gamma-Linolenoyl-CoA + Glycerol 3-phosphate => Coenzyme A + LPA(20:3(8Z,11Z,14Z)/0:0); catalysed by Glycerol-3-phosphate acyltransferase 1, mitochondrial (Gpam)
3. Transport: LPA(20:3(8Z,11Z,14Z)/0:0) [Mitochondrial Outer Membrane] => LPA(20:3(8Z,11Z,14Z)/0:0) [Endoplasmic Reticulum Membrane]
4. Clupanodonoyl-CoA + LPA(20:3(8Z,11Z,14Z)/0:0) => Coenzyme A + PA(20:3(8Z,11Z,14Z)/22:5(7Z,10Z,13Z,16Z,19Z)); catalysed by 1-acyl-sn-glycerol-3-phosphate acyltransferase beta (Agpat2)
5. Water + PA(20:3(8Z,11Z,14Z)/22:5(7Z,10Z,13Z,16Z,19Z)) => Phosphate + DG(20:3(8Z,11Z,14Z)/22:5(7Z,10Z,13Z,16Z,19Z)/0:0); catalysed by Phosphatidate phosphatase LPIN1 (Lpin1)
6. Docosahexaenoyl-CoA + DG(20:3(8Z,11Z,14Z)/22:5(7Z,10Z,13Z,16Z,19Z)/0:0) => Coenzyme A + TG(20:3(8Z,11Z,14Z)/22:5(7Z,10Z,13Z,16Z,19Z)/22:6(4Z,7Z,10Z,13Z,16Z,19Z)); catalysed by Diacylglycerol O-acyltransferase 1 (Dgat1)

Linked pathways:
Glycolysis via Dihydroxyacetone phosphate

Proteins:
Diacylglycerol O-acyltransferase 1 (Dgat1, Q9Z2A7); Glycerol-3-phosphate acyltransferase 1, mitochondrial (Gpam, Q61586); Phosphatidate phosphatase LPIN1 (Lpin1, Q91ZP3); 1-acyl-sn-glycerol-3-phosphate acyltransferase beta (Agpat2, Q8K3K7); Glycerol-3-phosphate dehydrogenase [NAD(+)], cytoplasmic (Gpd1, P13707)

Metabolites:
Clupanodonoyl-CoA; Coenzyme A; DG(20:3(8Z,11Z,14Z)/22:5(7Z,10Z,13Z,16Z,19Z)/0:0); Dihomo-gamma-Linolenoyl-CoA; Dihydroxyacetone phosphate; Docosahexaenoyl-CoA; Glycerol 3-phosphate; Hydrogen Ion; LPA(20:3(8Z,11Z,14Z)/0:0); NAD; NADH; PA(20:3(8Z,11Z,14Z)/22:5(7Z,10Z,13Z,16Z,19Z)); Phosphate; TG(20:3(8Z,11Z,14Z)/22:5(7Z,10Z,13Z,16Z,19Z)/22:6(4Z,7Z,10Z,13Z,16Z,19Z)); Water